A KEGG organism pathway
Organism: Methanococcus maripaludis DSM 2067 (Prokaryotes > Archaea > Methanobacteriota > Methanococcus)
Genes are placed on KEGG's reference pathway by orthology. The organism may not use every step.

[Reactions]
UDP-glucose => UDP-glucuronate. UDP-glucose + H2O + 2 NAD+ <=> UDP-glucuronate + 2 NADH + 2 H+ (R00286, EC 1.1.1.22). Catalysed by UDPglucose 6-dehydrogenase: ywqF (MMJJ_17560).

Name of this pathway: Ascorbate and aldarate metabolism - Methanococcus maripaludis DSM 2067
KEGG pathway mmad00053
Class: Metabolism > Carbohydrate metabolism
